# Phosphatidylcholine Biosynthesis PC(20:4(8Z,11Z,14Z,17Z)/22:6(4Z,7Z,10Z,13Z,16Z,19Z)) (SMP0080807, PW081823)

Organism: Bos taurus
Category: Metabolic
Propagated by homology from PW015634

## Summary
Phosphatidylcholines (PC) are a class of phospholipids that incorporate a phosphocholine headgroup into a diacylglycerol backbone. They are the most abundant phospholipid in eukaryotic cell membranes and has both structural and signalling roles. In eukaryotes, there exist two phosphatidylcholine biosynthesis pathways: the Kennedy pathway and the methylation pathway. The Kennedy pathway begins with the direct phosphorylation of free choline into phosphocholine followed by conversion into CDP-choline and subsequently phosphatidylcholine. It is the major synthesis route in animals. The methylation pathway involves the 3 successive methylations of phosphatidylethanolamine to form phosphatidylcholine. The first reaction of the Kennedy pathway involves the cytosol-localized enzyme choline/ethanolamine kinase catalyzing the conversion of choline into phosphocholine. Second, choline-phosphate cytidylyltransferase, localized to the endoplasmic reticulum membrane, catalyzes the conversion of phosphocholine to CDP-choline. Last, choline/ethanolaminephosphotransferase catalyzes phosphatidylcholine biosynthesis from CDP-choline. It requires either magnesium or manganese ions as cofactors. A parallel Kennedy pathway forms phosphatidylethanolamine from ethanolamine - the only difference being a different enzyme, ethanolamine-phosphate cytidylyltransferase, catalyzing the second step. Phosphatidylethanolamine is also synthesized from phosphatidylserine in the mitochondrial membrane by phosphatidylserine decarboxylase. Phosphatidylethanolamine funnels into the methylation pathway in which phosphatidylethanolamine N-methyltransferase (PEMT) then catalyzes three sequential N-methylation steps to convert phosphatidylethanolamine to phosphatidylcholine. PEMT uses S-adenosyl-L-methionine as a methyl donor.

## Proteins
Phosphatidylethanolamine N-methyltransferase (PEMT, Q7YRH6); Phosphatidylserine decarboxylase proenzyme, mitochondrial (PISD, Q58DH2); Ethanolamine-phosphate cytidylyltransferase (PCYT2, Q5EA75); Choline kinase alpha (CHKA, F1MI39); Ethanolaminephosphotransferase 1 (SELENOI, Q17QM4)

## Metabolites
Adenosine diphosphate; Adenosine triphosphate; CDP-Choline; CDP-Ethanolamine; Carbon dioxide; Choline; Cytidine monophosphate; Cytidine triphosphate; DG(20:4(8Z,11Z,14Z,17Z)/22:6(4Z,7Z,10Z,13Z,16Z,19Z)/0:0); Ethanolamine; Hydrogen Ion; O-Phosphoethanolamine; PC(20:4(8Z,11Z,14Z,17Z)/22:6(4Z,7Z,10Z,13Z,16Z,19Z)); PE(20:4(8Z,11Z,14Z,17Z)/22:6(4Z,7Z,10Z,13Z,16Z,19Z)); PE-NMe(20:4(8Z,11Z,14Z,17Z)/22:6(4Z,7Z,10Z,13Z,16Z,19Z)); PE-NMe2(20:4(8Z,11Z,14Z,17Z)/22:6(4Z,7Z,10Z,13Z,16Z,19Z)); PS(20:4(8Z,11Z,14Z,17Z)/22:6(4Z,7Z,10Z,13Z,16Z,19Z)); Phosphorylcholine; Pyrophosphate; S-Adenosylhomocysteine; S-Adenosylmethionine

## Reactions and transport
1. PS(20:4(8Z,11Z,14Z,17Z)/22:6(4Z,7Z,10Z,13Z,16Z,19Z)) => PE(20:4(8Z,11Z,14Z,17Z)/22:6(4Z,7Z,10Z,13Z,16Z,19Z)) + Carbon dioxide; catalysed by Phosphatidylserine decarboxylase proenzyme, mitochondrial (PISD)
2. Transport: PE(20:4(8Z,11Z,14Z,17Z)/22:6(4Z,7Z,10Z,13Z,16Z,19Z)) [Endoplasmic Reticulum Membrane] => PE(20:4(8Z,11Z,14Z,17Z)/22:6(4Z,7Z,10Z,13Z,16Z,19Z)) [Mitochondrial membrane]
3. Transport: PE(20:4(8Z,11Z,14Z,17Z)/22:6(4Z,7Z,10Z,13Z,16Z,19Z)) [Mitochondrial Inner Membrane] => PE(20:4(8Z,11Z,14Z,17Z)/22:6(4Z,7Z,10Z,13Z,16Z,19Z)) [Mitochondrial membrane]
4. PE(20:4(8Z,11Z,14Z,17Z)/22:6(4Z,7Z,10Z,13Z,16Z,19Z)) + S-Adenosylmethionine => S-Adenosylhomocysteine + PE-NMe(20:4(8Z,11Z,14Z,17Z)/22:6(4Z,7Z,10Z,13Z,16Z,19Z)); catalysed by Phosphatidylethanolamine N-methyltransferase (PEMT)
5. PE-NMe(20:4(8Z,11Z,14Z,17Z)/22:6(4Z,7Z,10Z,13Z,16Z,19Z)) + S-Adenosylmethionine => S-Adenosylhomocysteine + PE-NMe2(20:4(8Z,11Z,14Z,17Z)/22:6(4Z,7Z,10Z,13Z,16Z,19Z)); catalysed by Phosphatidylethanolamine N-methyltransferase (PEMT); EC 2.1.1.71
6. PE-NMe2(20:4(8Z,11Z,14Z,17Z)/22:6(4Z,7Z,10Z,13Z,16Z,19Z)) + S-Adenosylmethionine => S-Adenosylhomocysteine + PC(20:4(8Z,11Z,14Z,17Z)/22:6(4Z,7Z,10Z,13Z,16Z,19Z)); catalysed by Phosphatidylethanolamine N-methyltransferase (PEMT); EC 2.1.1.71
7. Transport: PC(20:4(8Z,11Z,14Z,17Z)/22:6(4Z,7Z,10Z,13Z,16Z,19Z)) [Endoplasmic Reticulum Membrane] => PC(20:4(8Z,11Z,14Z,17Z)/22:6(4Z,7Z,10Z,13Z,16Z,19Z)) [Mitochondrial membrane]
8. Ethanolamine + Adenosine triphosphate => Adenosine diphosphate + Hydrogen Ion + O-Phosphoethanolamine; catalysed by Choline kinase alpha (CHKA); EC 2.7.1.82
9. Cytidine triphosphate + O-Phosphoethanolamine => CDP-Ethanolamine + Pyrophosphate; catalysed by Ethanolamine-phosphate cytidylyltransferase (PCYT2); EC 2.7.7.14
10. CDP-Ethanolamine + DG(20:4(8Z,11Z,14Z,17Z)/22:6(4Z,7Z,10Z,13Z,16Z,19Z)/0:0) => Cytidine monophosphate + PE(20:4(8Z,11Z,14Z,17Z)/22:6(4Z,7Z,10Z,13Z,16Z,19Z)); catalysed by Ethanolaminephosphotransferase 1 (SELENOI)
11. Choline + Adenosine triphosphate => Adenosine diphosphate + Phosphorylcholine; catalysed by Choline kinase alpha (CHKA)
12. Cytidine triphosphate + Phosphorylcholine => CDP-Choline + Pyrophosphate; catalysed by Ethanolamine-phosphate cytidylyltransferase (PCYT2); EC 2.7.7.15
13. CDP-Choline + DG(20:4(8Z,11Z,14Z,17Z)/22:6(4Z,7Z,10Z,13Z,16Z,19Z)/0:0) => Cytidine monophosphate + PC(20:4(8Z,11Z,14Z,17Z)/22:6(4Z,7Z,10Z,13Z,16Z,19Z)) + Hydrogen Ion; catalysed by Ethanolaminephosphotransferase 1 (SELENOI)